One subsystem of Path2Models BMID000000142107, a genome-scale metabolic model of Mycobacterium tuberculosis KZN 605: 5 reactions and 6 genes.
The model assigns no subsystems; reactions are grouped by the KEGG pathway of their KEGG reaction, so a group may be only a fragment of its pathway. Arrows are two-way because the pipeline did not curate directions.

1. trans-1,3-Dichloropropene chlorohydrolase, EC 3.8.1.5
   H2O + (E)-1,3-dichloropropene <-> H(+) + Cl(-) + 3-chloroprop-2-en-1-ol  (intracellular)
   Genes: TBXG_001381 or TBXG_001671 or TBXG_002144
   KEGG R05367

2. trans-3-Chloro-2-propene-1-ol:NAD+ oxidoreductase, EC 1.1.1.1
   H(+) + NADH(2-) + trans-3-Chloroallyl aldehyde <-> 3-chloroprop-2-en-1-ol + NAD(+)  (intracellular)
   Genes: TBXG_000769 or TBXG_000873 or TBXG_002114
   KEGG R05233

3. cis-3-chloro-2-propene-1-ol:NAD+ oxidoreductase, EC 1.1.1.1
   H(+) + NADH(2-) + cis-3-Chloroallyl aldehyde <-> cis-3-chloroprop-2-en-1-ol + NAD(+)  (intracellular)
   Genes: TBXG_000769 or TBXG_000873 or TBXG_002114
   KEGG R05234

4. cis-1,3-Dichloropropene chlorohydrolase, EC 3.8.1.5
   H2O + (Z)-1,3-dichloropropene <-> H(+) + Cl(-) + cis-3-chloroprop-2-en-1-ol  (intracellular)
   Genes: TBXG_001381 or TBXG_001671 or TBXG_002144
   KEGG R05368

5. 1,2-Dichloroethane halidohydrolase, EC 3.8.1.5
   H2O + 1,2-dichloroethane <-> H(+) + 2-chloroethanol + Cl(-)  (intracellular)
   Genes: TBXG_001381 or TBXG_001671 or TBXG_002144
   KEGG R05284

Genes: TBXG_001381, TBXG_001671, TBXG_002144, TBXG_000769, TBXG_000873, TBXG_002114

Subsystem: Chloroalkane and chloroalkene degradation